One subsystem of AGORA2 Ruminiclostridium nov ERR1022440, a genome-scale metabolic model of Ruminiclostridium nov ERR1022440, version 2.01: 4 reactions and 5 genes.

1. Acetoacetyl Coenzyme A:Acetate Coa-Transferase, EC 6.2.1.16
   Acetoacetate + ATP + CoA -> Acetoacetyl-CoA + AMP + Diphosphate  (cytosol)
   Genes: (ERR1022440.contigs.RAST.CDS.2233 or ERR1022440.contigs.RAST.CDS.2130) and unknown gene
   Rhea 16120; KEGG R01357; MetaNetX MNXR95136

2. 2-Oxobutanoate formate lyase, EC 2.3.1.54
   2-Oxobutanoate + CoA -> Formate + Propanoyl-CoA  (cytosol)
   Genes: ERR1022440.contigs.RAST.CDS.2596
   MetaNetX MNXR3938

3. Phosphate acetyltransferase, EC 2.3.1.8
   phosphate + Propanoyl-CoA -> CoA + Propanoyl phosphate  (cytosol)
   Genes: ERR1022440.contigs.RAST.CDS.3018
   MetaNetX MNXR4501

4. Propionate kinase, EC 2.7.2.1
   ADP + Propanoyl phosphate <-> ATP + Propionate  (cytosol)
   Genes: ERR1022440.contigs.RAST.CDS.2485
   MetaNetX MNXR4375

Subsystem: Propanoate metabolism